One subsystem of Path2Models BMID000000140330, a genome-scale metabolic model of Nostoc sp. (strain PCC 7120 / UTEX 2576): 21 reactions and 28 genes.
The model assigns no subsystems; reactions are grouped by the KEGG pathway of their KEGG reaction, so a group may be only a fragment of its pathway. Arrows are two-way because the pipeline did not curate directions.

- beta-D-fructofuranose 6-phosphate(2-) ⇌ alpha-D-glucose 6-phosphate(2-) in the intracellular. alpha-D-Glucose 6-phosphate ketol-isomerase (EC 5.3.1.9), encoded by alr1050.
- H(+) + alpha-D-glucose 6-phosphate(2-) + ADP ⇌ ATP + alpha-D-glucose in the intracellular. ATP:alpha-D-glucose 6-phosphotransferase (EC 2.7.1.1, 2.7.1.2), encoded by all5002 or alr1982 or alr2973 or all1371.
- sucrose + H2O ⇌ beta-D-fructofuranose + alpha-D-glucose in the intracellular. sucrose alpha-glucohydrolase (EC 3.2.1.20, 3.2.1.21, 3.2.1.22, 3.2.1.26, 3.2.1.48), encoded by alr4773 or alr5331.
- starch + H2O ⇌ starch + alpha-D-glucose in the intracellular. 1,4-alpha-D-Glucan glucohydrolase (EC 3.2.1.10, 3.2.1.3), encoded by alr1586.
- linear maltodextrin ⇌ starch in the intracellular. 1,4-alpha-D-Glucan:1,4-alpha-D-glucan 6-alpha-D-(1,4-alpha-D-glucano)-transferase (EC 2.4.1.18), encoded by all0713 or all0875.
- starch ⇌ starch + H2O in the intracellular. 1,4-alpha-D-Glucan glucanohydrolase (EC 3.2.1.1), encoded by alr2190.
- linear maltodextrin + alpha-D-glucose 1-phosphate(2-) ⇌ starch + phosphate in the intracellular. 1,4-alpha-D-Glucan:orthophosphate alpha-D-glucosyltransferase (EC 2.4.1.1), encoded by all1272 or all2806.
- alpha,alpha-trehalose ⇌ starch in the intracellular. R09995, encoded by all0167 or all0168.
- maltose + H2O ⇌ 2 alpha-D-glucose in the intracellular. maltose glucohydrolase (EC 3.2.1.20), encoded by alr4773 or alr5331 or alr3871.
- H2O + alpha-D-glucose 6-phosphate(2-) ⇌ phosphate + alpha-D-glucose in the intracellular. alpha-D-Glucose 6-phosphate phosphohydrolase (EC 3.1.3.9), encoded by all1371 or all5002 or alr1982 or alr2973.
- H(+) + ADP + beta-D-fructofuranose 6-phosphate(2-) ⇌ beta-D-fructofuranose + ATP in the intracellular. ATP:D-fructose 6-phosphotransferase (EC 2.7.1.1, 2.7.1.4), encoded by alr0517.
- H(+) + sucrose + UDP ⇌ beta-D-fructofuranose + UDP-D-glucose(2-) in the intracellular. UDP-glucose:D-fructose 2-alpha-D-glucosyltransferase (EC 2.4.1.13), encoded by all1059 or all4985.
- H(+) + diphosphate(3-) + UDP-D-glucose(2-) ⇌ H(+) + UTP (3-) + alpha-D-glucose 1-phosphate(2-) in the intracellular. UTP:alpha-D-glucose-1-phosphate uridylyltransferase (EC 2.7.7.9), encoded by all3274.
- H(+) + diphosphate(3-) + CDP-D-glucose(2-) ⇌ H(+) + CTP(3-) + alpha-D-glucose 1-phosphate(2-) in the intracellular. CTP:alpha-D-glucose-1-phosphate cytidylyltransferase (EC 2.7.7.33), encoded by alr2825.
- H(+) + ATP + alpha-D-glucose 1-phosphate(2-) ⇌ diphosphate(3-) + ADP-D-glucose in the intracellular. ATP:alpha-D-glucose-1-phosphate adenylyltransferase (EC 2.7.7.27), encoded by all4645.
- linear maltodextrin + ADP ⇌ ADP-D-glucose + linear maltodextrin in the intracellular. ADP-glucose:1,4-alpha-D-glucan 4-alpha-D-glucosyltransferase (EC 2.4.1.21), encoded by alr0031 or alr1879.
- maltose ⇌ D-glucopyranose + linear maltodextrin in the intracellular. 1,4-alpha-D-Glucan:1,4-alpha-D-glucan 4-alpha-D-glycosyltransferase (EC 2.4.1.25), encoded by alr3871 or alr4773 or alr5331.
- alpha,alpha-trehalose + H2O ⇌ 2 D-glucopyranose in the intracellular. alpha,alpha-trehalose glucohydrolase (EC 3.2.1.28), encoded by all0166.
- H2O + UDP-D-glucose(2-) + 2 NAD(+) ⇌ 3 H(+) + 2 NADH(2-) + UDP-alpha-D-glucuronate(3-) in the intracellular. UDP-glucose:NAD+ 6-oxidoreductase (EC 1.1.1.22), encoded by alr0658.
- UDP + Cellulose ⇌ UDP-D-glucose(2-) + Cellulose in the intracellular. UDP-glucose:glycogen 4-alpha-D-glucosyltransferase (EC 2.4.1.12), encoded by alr3757.
- beta-D-glucose 1-phosphate(2-) ⇌ beta-D-glucose 6-phosphate(2-) in the intracellular. beta-D-Glucose 1-phosphate 1,6-phosphomutase (EC 5.4.2.6), encoded by alr3528.

Subsystem: Starch and sucrose metabolism